One subsystem of KBase model GCF_000815065.1, a genome-scale metabolic model of Mesomycoplasma flocculare ATCC 27399: 5 reactions.
The model file names no subsystems; reactions are grouped by the subsystem or pathway that their identifiers have in BiGG, VMH, KEGG or MetaCyc, so a group may be only a fragment of its pathway.

1. rxn03012, EC 3.5.99.-
   L-2-Amino-6-oxopimelate → H2O + H+ + tetrahydrodipicolinate  (cytosol)
   KEGG R04336

2. 2,3,4,5-Tetrahydrodipicolinate:NADP+ oxidoreductase, EC 1.3.1.26
   NADPH + H+ + Dihydrodipicolinate → NADP + tetrahydrodipicolinate  (cytosol)
   KEGG R04199

3. meso-2,6-diaminoheptanedioate carboxy-lyase (L-lysine-forming), EC 4.1.1.20
   H+ + meso-2,6-Diaminopimelate → CO2 + L-Lysine  (cytosol)
   KEGG R00451

4. UDP-N-acetylmuramoyl-L-alanyl-D-glutamate:(L)-meso-2,6-diaminoheptanedioate gamma-ligase (ADP-forming), EC 6.3.2.13
   ATP + meso-2,6-Diaminopimelate + UDP-N-acetylmuramoyl-L-alanyl-D-glutamate → ADP + Phosphate + H+ + UDP-N-acetylmuramoyl-L-alanyl-D-gamma-glutamyl-meso-2-6-diaminopimelate  (cytosol)
   KEGG R02788

5. UDP-N-acetylmuramoyl-L-alanyl-D-glutamyl-meso-2,6-diaminoheptanedioate:D-alanyl-D-alanine ligase(ADP-forming), EC 6.3.2.10, 6.3.2.15
   ATP + Ala-Ala + UDP-N-acetylmuramoyl-L-alanyl-D-gamma-glutamyl-meso-2-6-diaminopimelate → ADP + Phosphate + H+ + UDP-N-acetylmuramoyl-L-alanyl-D-glutamyl-6-carboxy-L-lysyl-D-alanyl- D-alanine  (cytosol)
   KEGG R04617

Subsystem: Lysine biosynthesis